One subsystem of Genome-scale model of Yarrowia lipolytica W29 (Wheeldon-Lab/iyali26_gem), a genome-scale metabolic model of Yarrowia lipolytica: 32 reactions and 13 genes.

1. carnitine O-acetyltransferase, EC 2.3.1.7
   acetyl-CoA + (R)-carnitine ⇌ CoA + O-acetylcarnitine  (cytoplasm)
   Genes: YALI1_F28064g

2. carnitine O-acetyltransferase, EC 2.3.1.7
   CoA + O-acetylcarnitine ⇌ acetyl-CoA + (R)-carnitine  (mitochondria)
   Genes: YALI1_B13948g

3. fatty acid oxidation (C18:2), EC 1.1.1.n12, 2.3.1.16, 4.2.1.119
   8 NAD + 8 CoA + 6 oxygen + 8 H2O + octadec-9-ynoyl-CoA → 8 H+_p+1 + 8 NADH + 9 acetyl-CoA + 6 hydrogen peroxide  (peroxisome)
   Genes: YALI1_C32886g or YALI1_D32754g or YALI1_E07899g or YALI1_E32603g or YALI1_E38912g or (YALI1_F14495g and YALI1_E22238g and YALI1_E18441g and YALI1_F29301g)

4. 3-hydroxyacyl-CoA dehydrogenase (3-oxotetradecanoyl-CoA), EC 1.1.1.n12, 4.2.1.119
   (R)-3-hydroxytetradecanoyl-CoA + NAD ⇌ 3-oxotetradecanoyl-CoA + H+_p+1 + NADH  (peroxisome)
   Genes: YALI1_E18441g

5. acetyl-CoA C-acyltransferase (lauroyl-CoA), EC 2.3.1.16
   3-oxotetradecanoyl-CoA + CoA → acetyl-CoA + lauroyl-CoA  (peroxisome)
   Genes: YALI1_E22238g

6. carnitine O-acetyltransferase, EC 2.3.1.7
   acetyl-CoA + (R)-carnitine ⇌ CoA + O-acetylcarnitine  (peroxisome)
   Genes: YALI1_B13948g

7. peroxisomal acyl-CoA thioesterase, EC 3.1.2.2
   lauroyl-CoA + H2O → H+_p+1 + CoA + laurate  (peroxisome)
   Genes: YALI1_F19697g

8. acetyl-CoA C-acyltransferase (myristoyl-CoA), EC 2.3.1.16
   CoA + 3-oxopalmitoyl-CoA + 4 H+_p+1 → acetyl-CoA + myristoyl-CoA  (peroxisome)
   Genes: YALI1_E22238g

9. peroxisomal acyl-CoA thioesterase, EC 3.1.2.2
   myristoyl-CoA + H2O → H+_p+1 + CoA + myristate  (peroxisome)
   Genes: YALI1_F19697g

10. 2-enoyl-CoA hydratase (3-hydroxydecanoyl-CoA), EC 4.2.1.17, 1.1.1.n12, 4.2.1.119
   trans-dec-2-enoyl-CoA + H2O + 4 H+_p+1 → (R)-3-hydroxydecanoyl-CoA  (peroxisome)
   Genes: YALI1_E18441g

11. 3-hydroxyacyl-CoA dehydrogenase (3-oxodecanoyl-CoA), EC 1.1.1.n12, 4.2.1.119
   NAD + (R)-3-hydroxydecanoyl-CoA ⇌ H+_p+1 + NADH + 3-oxodecanoyl-CoA  (peroxisome)
   Genes: YALI1_E18441g

12. 2-enoyl-CoA hydratase (3-hydroxydodecanoyl-CoA), EC 4.2.1.17, 1.1.1.n12, 4.2.1.119
   trans-dodec-2-enoyl-CoA + H2O + 4 H+_p+1 → (R)-3-hydroxylauroyl-CoA  (peroxisome)
   Genes: YALI1_E18441g

13. 3-hydroxyacyl-CoA dehydrogenase (3-oxododecanoyl-CoA), EC 1.1.1.n12, 4.2.1.119
   NAD + (R)-3-hydroxylauroyl-CoA ⇌ H+_p+1 + NADH + 3-oxolauroyl-CoA  (peroxisome)
   Genes: YALI1_E18441g

14. 3-hydroxyacyl-CoA dehydrogenase (3-oxohexadecanoyl-CoA), EC 1.1.1.n12, 4.2.1.119
   NAD + (R)-3-hydroxypalmitoyl-CoA ⇌ H+_p+1 + NADH + 3-oxopalmitoyl-CoA  (peroxisome)
   Genes: YALI1_E18441g

15. 3-hydroxyacyl-CoA dehydrogenase (3-oxooctadecanoyl-CoA), EC 1.1.1.n12, 4.2.1.119
   NAD + (R)-3-hydroxyoctadecanoyl-CoA ⇌ H+_p+1 + NADH + 3-oxooctadecanoyl-CoA  (peroxisome)
   Genes: YALI1_E18441g

16. acyl-CoA synthetase (hexanoate)
   CoA + ATP + hexanoate + H+_p+1 → AMP + diphosphate + hexanoyl-CoA  (peroxisome)
   Genes: YALI1_E19172g

17. peroxisomal acyl-CoA thioesterase (6:0), EC 3.1.2.2
   H2O + hexanoyl-CoA → H+_p+1 + CoA + hexanoate  (peroxisome)
   Genes: YALI1_F19697g

18. acetyl-CoA C-acyltransferase (decanoyl-CoA), EC 2.3.1.16
   CoA + 3-oxolauroyl-CoA → acetyl-CoA + decanoyl-CoA  (peroxisome)
   Genes: YALI1_E22238g

19. peroxisomal acyl-CoA thioesterase, EC 3.1.2.2
   decanoyl-CoA + H2O → H+_p+1 + CoA + decanoate  (peroxisome)
   Genes: YALI1_F19697g

20. acetyl-CoA C-acyltransferase (octanoyl-CoA), EC 2.3.1.16
   CoA + 3-oxodecanoyl-CoA → acetyl-CoA + octanoyl-CoA  (peroxisome)
   Genes: YALI1_E22238g

21. peroxisomal acyl-CoA thioesterase, EC 3.1.2.2
   octanoyl-CoA + H2O → H+_p+1 + CoA + octanoate  (peroxisome)
   Genes: YALI1_F19697g

22. peroxisomal acyl-CoA thioesterase, EC 3.1.2.2
   palmitoyl-CoA + H2O → H+_p+1 + CoA + palmitate  (peroxisome)
   Genes: YALI1_F19697g

23. peroxisomal acyl-CoA thioesterase, EC 3.1.2.2
   stearoyl-CoA + H2O → H+_p+1 + CoA + stearate  (peroxisome)
   Genes: YALI1_F19697g

24. peroxisomal acyl-CoA thioesterase (16:1), EC 3.1.2.2
   H2O + palmitoleoyl-CoA → H+_p+1 + CoA + palmitoleate  (peroxisome)
   Genes: YALI1_F19697g

25. peroxisomal acyl-CoA thioesterase (18:1), EC 3.1.2.2
   H2O + oleoyl-CoA → H+_p+1 + CoA + oleate  (peroxisome)
   Genes: YALI1_F19697g

26. 2-enoyl-CoA hydratase (3-hydroxytetradecanoyl-CoA), EC 4.2.1.17, 1.1.1.n12, 4.2.1.119
   trans-tetradec-2-enoyl-CoA + H2O → (R)-3-hydroxytetradecanoyl-CoA  (peroxisome)
   Genes: YALI1_E18441g

27. 2-enoyl-CoA hydratase (3-hydroxyhexadecanoyl-CoA), EC 4.2.1.17, 1.1.1.n12, 4.2.1.119
   hexadec-2-enoyl-CoA + H2O → (R)-3-hydroxypalmitoyl-CoA  (peroxisome)
   Genes: YALI1_E18441g

28. 2-enoyl-CoA hydratase (3-hydroxyoctadecanoyl-CoA), EC 4.2.1.17, 1.1.1.n12, 4.2.1.119
   trans-octadec-2-enoyl-CoA + H2O → (R)-3-hydroxyoctadecanoyl-CoA  (peroxisome)
   Genes: YALI1_E18441g

29. 2-enoyl-CoA hydratase (3-hydroxyhexacosanoyl-CoA), EC 4.2.1.17, 1.1.1.n12, 4.2.1.119
   trans-hexacos-2-enoyl-CoA + H2O → (R)-3-hydroxyhexacosanoyl-CoA  (peroxisome)
   Genes: YALI1_E18441g

30. peroxisomal acyl-CoA thioesterase (18:2), EC 3.1.2.2
   H2O + linoleoyl-CoA → H+_p+1 + CoA + linoleate  (peroxisome)
   Genes: YALI1_F19697g

31. peroxisomal acyl-CoA thioesterase (4:0), EC 3.1.2.2
   H2O + butanoyl-CoA → H+_p+1 + CoA + butyrate  (peroxisome)
   Genes: YALI1_F19697g

32. fatty-acid--CoA ligase (butyrate), EC 6.2.1.3
   CoA + ATP + butyrate → AMP + diphosphate + butanoyl-CoA  (peroxisome)
   Genes: YALI1_E19172g

Genes: YALI1_E18441g, YALI1_E22238g, YALI1_F28064g, YALI1_B13948g, YALI1_C32886g, YALI1_D32754g, YALI1_E07899g, YALI1_E32603g, YALI1_E38912g, YALI1_F14495g, YALI1_F29301g, YALI1_F19697g, YALI1_E19172g

Subsystem: Fatty acid metabolism